AGORA2 Escherichia coli EC4437: Glycerophospholipid metabolism (part 1 of 2)
Organism: Escherichia coli EC4437
205 reactions and 76 genes.

- 2-Acyl-1-(1-Alkenyl)-Sn-Glycero-3-Phosphate + Water ⇌ 1-Alkenyl-2-acylglycerol + 2 proton + hydrogenphosphate in the cytosol. 2-Acyl-1-(1-alkenyl)-sn-glycero-3-phosphate hydrolase, encoded by WP_001302045.1.
- 1-Alkenyl-2-acylglycerol + CDPcholine ⇌ Choline plasmalogen + CMP + proton in the cytosol. CDPcholine:1-alkenyl-2-acylglycerol cholinephosphotransferase, encoded by WP_001295633.1.
- 1-alkyl-sn-glycerol 3-phosphate(1-) + Acetyl-CoA + proton ⇌ 2-Acetyl-1-alkyl-sn-glycero-3-phosphate + Coenzyme A in the cytosol. Acetyl-CoA:1-alkyl-sn-glycero-3-phosphate 2-O-acetyltransferase, encoded by ECEC4437_RS13765 or WP_000989419.1.
- 14-methyl-hexa-decanoyl-ACP + Coenzyme A ⇌ acyl carrier protein + fa12coa,Anteiso-C17:0 CoA Anteisoheptadecanoyl-CoA in the cytosol. 14-methyl-hexa-decanoyl-ACP[acyl-carrier-protein] transferase (EC 2.3.1.180), encoded by ECEC4437_RS29750 or ECEC4437_RS18600 or ECEC4437_RS17855.
- 2-methylbutanoyl-CoA(4-) + acyl carrier protein ⇌ 2-methylbutanoyl-ACP,2-methylbutyryl-ACP + Coenzyme A in the cytosol. 2-methylbutanoyl-CoA[acyl-carrier-protein] transferase (EC 2.3.1.180), encoded by ECEC4437_RS29750 or ECEC4437_RS17855 or ECEC4437_RS18600.
- 12-methyl-tetra-decanoyl-ACP + Coenzyme A ⇌ acyl carrier protein + fa4coa,Anteiso-C15:0 CoA Anteisopentadecanoyl-CoA in the cytosol. 12-methyl-tetra-decanoyl-ACP[acyl-carrier-protein] transferase (EC 2.3.1.180), encoded by ECEC4437_RS18600 or ECEC4437_RS17855 or ECEC4437_RS29750.
- acyl carrier protein + isobutyryl-CoA(4-) ⇌ 2-methylpropionyl-ACP,isobutyryl-ACP + Coenzyme A in the cytosol. 2-methylpropionyl-CoA[acyl-carrier-protein] transferase (EC 2.3.1.180), encoded by ECEC4437_RS29750 or ECEC4437_RS17855 or ECEC4437_RS18600.
- 14-methyl-pentadecanoyl-ACP + Coenzyme A ⇌ acyl carrier protein + fa6coa,Iso-C16:0 CoA Isohexadecanoyl-CoA in the cytosol. 14-methyl-pentadecanoyl-ACP[acyl-carrier-protein] transferase (EC 2.3.1.180), encoded by ECEC4437_RS17855 or ECEC4437_RS18600 or ECEC4437_RS29750.
- 15-methyl-hexa-decanoyl-ACP + Coenzyme A ⇌ acyl carrier protein + fa11coa, Iso-C17:0 CoA Isoheptadecanoyl-CoA in the cytosol. 15-methyl-hexa-decanoyl-ACP[acyl-carrier-protein] transferase (EC 2.3.1.180), encoded by ECEC4437_RS29750 or ECEC4437_RS17855 or ECEC4437_RS18600.
- 13-methyl-tetra-decanoyl-ACP + Coenzyme A ⇌ acyl carrier protein + fa3coa,Iso-C15:0 CoA Isopentadecanoyl-CoA in the cytosol. 13-methyl-tetra-decanoyl-ACP[acyl-carrier-protein] transferase (EC 2.3.1.180), encoded by ECEC4437_RS29750 or ECEC4437_RS18600 or ECEC4437_RS17855.
- 12-methyl-tridecanoyl-ACP + Coenzyme A ⇌ acyl carrier protein + fa1coa,Iso-C14:0 CoA Isotetradecanoyl-CoA in the cytosol. 12-methyl-tridecanoyl-ACP[acyl-carrier-protein] transferase (EC 2.3.1.180), encoded by ECEC4437_RS17855 or ECEC4437_RS18600 or ECEC4437_RS29750.
- acyl carrier protein + Isovaleryl-CoA ⇌ 3-methylbutanoyl-ACP,isovaleryl-ACP + Coenzyme A in the cytosol. 3-methylbutanoyl-CoA[acyl-carrier-protein] transferase (EC 2.3.1.180), encoded by ECEC4437_RS29750 or ECEC4437_RS17855 or ECEC4437_RS18600.
- Coenzyme A + Palmitoyl-ACP (n-C16:0ACP) ⇌ acyl carrier protein + Palmitoyl-CoA (n-C16:0CoA) in the cytosol. hexadecanoyl-ACP[acyl-carrier-protein] transferase (EC 2.3.1.180), encoded by ECEC4437_RS18600 or ECEC4437_RS17855 or ECEC4437_RS29750.
- Coenzyme A + Octadecanoyl-ACP (n-C18:0ACP) ⇌ acyl carrier protein + Stearoyl-CoA (n-C18:0CoA) in the cytosol. stearyl-ACP[acyl-carrier-protein] transferase (EC 2.3.1.180), encoded by ECEC4437_RS29750 or ECEC4437_RS18600 or ECEC4437_RS17855.
- Coenzyme A + Myristoyl-ACP (n-C14:0ACP) ⇌ acyl carrier protein + Tetradecanoyl-CoA (n-C14:0CoA) in the cytosol. tetradecanoyl-ACP[acyl-carrier-protein] transferase (EC 2.3.1.180), encoded by ECEC4437_RS29750 or ECEC4437_RS18600 or ECEC4437_RS17855.
- 1-tetradecanoyl-sn-glycerol 3-phosphate + Tetradecanoyl-CoA (n-C14:0CoA) → Coenzyme A + 1,2-ditetradecanoyl-sn-glycerol 3-phosphate in the cytosol. myristoyl-1-acylglycerol-3-phosphate O-acyltransferase (EC 2.3.1.51), encoded by WP_000965712.1 or ECEC4437_RS06690.
- CTP + proton + 1,2-ditetradecanoyl-sn-glycerol 3-phosphate → CDP-1,2-ditetradecanoylglycerol + Diphosphate in the cytosol. CDP-diacylglycerol synthetase (n-C14:0) (EC 2.7.7.41), encoded by WP_000922446.1 or ECEC4437_RS15680 or ECEC4437_RS23500 or WP_000890958.1.
- CDP-1,2-ditetradecanoylglycerol + Water → CMP + 2 proton + 1,2-ditetradecanoyl-sn-glycerol 3-phosphate in the cytosol. CDP-Diacylglycerol pyrophostatase (n-C14:0) (EC 3.6.1.26), encoded by ECEC4437_RS01985 or WP_000708998.1.
- CDP-1,2-ditetradecanoylglycerol + Glycerol 3-phosphate → CMP + proton + Phosphatidylglycerophosphate (ditetradecanoyl, n-C14:0) in the cytosol. Phosphatidylglycerol synthase (n-C14:0) (EC 2.7.8.5), encoded by ECEC4437_RS15685 or ECEC4437_RS12830 or WP_001160187.1.
- Water + Phosphatidylglycerophosphate (ditetradecanoyl, n-C14:0) → Phosphatidylglycerol (ditetradecanoyl, n-C14:0) + hydrogenphosphate in the cytosol. phosphatidylglycerol phosphate phosphatase (n-C14:0) (EC 3.1.3.27), encoded by (WP_000154043.1 or ECEC4437_RS22135) or (ECEC4437_RS16120 or WP_001256538.1).
- 2 Phosphatidylglycerol (ditetradecanoyl, n-C14:0) ⇌ cardiolipin (tetratetradecanoyl, n-C14:0) + Glycerol in the cytosol. myristoyl-cardiolipin synthase (EC 2.7.8.-), encoded by ECEC4437_RS16600 or ECEC4437_RS20170.
- 2 Phosphatidylglycerol (dihexadecanoyl, n-C16:0) ⇌ cardiolipin (tetrahexadecanoyl, n-C16:0) + Glycerol in the cytosol. palmitoyl-cardiolipin synthase (EC 2.7.8.-), encoded by ECEC4437_RS20170 or ECEC4437_RS16600.
- 2 Phosphatidylglycerol (dioctadecanoyl, n-C18:0) ⇌ cardiolipin (tetraoctadecanoyl, n-C18:0) + Glycerol in the cytosol. stearoyl-cardiolipin synthase (EC 2.7.8.-), encoded by ECEC4437_RS16600 or ECEC4437_RS20170.
- 2 Phosphatidylglycerol (12-methyl-tetradecanoyl, anteiso-C15) ⇌ cardiolipin (12-methyl-tetradecanoyl, anteiso-C15) + Glycerol in the cytosol. anteisopentadecanoyl-cardiolipin synthase (EC 2.7.8.-), encoded by ECEC4437_RS20170 or ECEC4437_RS16600.
- 2 Phosphatidylglycerol (14-methyl-hexadecanoyl, anteiso-C17) ⇌ cardiolipin (14-methyl-hexadecanoyl, anteiso-C17) + Glycerol in the cytosol. anteisoheptadecanoyl-cardiolipin synthase (EC 2.7.8.-), encoded by ECEC4437_RS16600 or ECEC4437_RS20170.
- 2 Phosphatidylglycerol (12-methyltridecanoyl, iso-C14) ⇌ cardiolipin (12-methyl-tridecanoyl, iso-C14) + Glycerol in the cytosol. isotetradecanoyl-cardiolipin synthase (EC 2.7.8.-), encoded by ECEC4437_RS20170 or ECEC4437_RS16600.
- 2 Phosphatidylglycerol (13-methyltetradecanoyl, iso-C15) ⇌ cardiolipin (13-methyl-tetradecanoyl, iso-C15) + Glycerol in the cytosol. isopentadecanoyl-cardiolipin synthase (EC 2.7.8.-), encoded by ECEC4437_RS20170 or ECEC4437_RS16600.
- 2 Phosphatidylglycerol (14-methylpentadecanoyl, iso-C16) ⇌ cardiolipin (14-methyl-pentadecanoyl, iso-C16) + Glycerol in the cytosol. isohexadecanoyl-cardiolipin synthase (EC 2.7.8.-), encoded by ECEC4437_RS16600 or ECEC4437_RS20170.
- 2 Phosphatidylglycerol (15-methyl-hexadecanoyl, iso-C17) ⇌ cardiolipin (15-methyl-hexadecanoyl, iso-C17) + Glycerol in the cytosol. isoheptadecanoyl-cardiolipin synthase (EC 2.7.8.-), encoded by ECEC4437_RS20170 or ECEC4437_RS16600.
- Glycerol + Nicotinamide adenine dinucleotide → glycerone + proton + Nicotinamide adenine dinucleotide - reduced in the cytosol. Glycerol dehydrogenase (EC 1.1.1.6), encoded by (WP_000374012.1 or ECEC4437_RS01830 or ECEC4437_RS21295) or (WP_000374012.1 or ECEC4437_RS01830 or ECEC4437_RS21295).
- ATP + Glycerol → ADP + Glycerol 3-phosphate + proton in the cytosol. Glycerol Kinase (EC 2.7.1.30), encoded by ECEC4437_RS01945 or WP_000136788.1.
- Dodecanoyl-ACP (n-C12:0ACP) + Glycerol 3-phosphate → 1-acyl-sn-glycerol 3-phosphate(2-) + acyl carrier protein in the cytosol. glycerol-3-phosphate acyltransferase (C12:0) (EC 2.3.1.15), encoded by (ECEC4437_RS01355 or WP_001272796.1) or (ECEC4437_RS17865 and ECEC4437_RS06490).
- 1-acyl-sn-glycerol 3-phosphate(2-) + Dodecanoyl-ACP (n-C12:0ACP) → acyl carrier protein + 1,2-didodecanoyl-sn-glycerol 3-phosphate in the cytosol. 1-tetradecanoyl-sn-glycerol 3-phosphate O-acyltransferase (n-C12:0) (EC 2.3.1.51), encoded by WP_000965712.1 or ECEC4437_RS06690.
- CTP + proton + 1,2-didodecanoyl-sn-glycerol 3-phosphate → CDP-1,2-didodecanoylglycerol + Diphosphate in the cytosol. CDP-diacylglycerol synthetase (n-C12:0) (EC 2.7.7.41), encoded by ECEC4437_RS23500 or WP_000890958.1 or WP_000922446.1 or ECEC4437_RS15680.
- CDP-1,2-didodecanoylglycerol + Water → CMP + 2 proton + 1,2-didodecanoyl-sn-glycerol 3-phosphate in the cytosol. CDP-Diacylglycerol pyrophostatase (n-C12:0) (EC 3.6.1.26), encoded by WP_000708998.1 or ECEC4437_RS01985.
- CDP-1,2-didodecanoylglycerol + Glycerol 3-phosphate → CMP + proton + Phosphatidylglycerophosphate (didodecanoyl, n-C12:0) in the cytosol. Phosphatidylglycerol synthase (n-C12:0) (EC 2.7.8.5), encoded by ECEC4437_RS15685 or ECEC4437_RS12830 or WP_001160187.1.
- Water + Phosphatidylglycerophosphate (didodecanoyl, n-C12:0) → Phosphatidylglycerol (didodecanoyl, n-C12:0) + hydrogenphosphate in the cytosol. phosphatidylglycerol phosphate phosphatase (n-C14:0) (EC 3.1.3.27), encoded by (WP_000154043.1 or ECEC4437_RS22135) or (ECEC4437_RS16120 or WP_001256538.1).
- CDP-1,2-didodecanoylglycerol + L-serine → CMP + proton + phosphatidylserine (didodecanoyl, n-C12:0) in the cytosol. Phosphatidylserine syntase (n-C12:0) (EC 2.7.8.8), encoded by ECEC4437_RS08755.
- proton + phosphatidylserine (didodecanoyl, n-C12:0) → Carbon dioxide + phosphatidylethanolamine (didodecanoyl, n-C12:0) in the cytosol. Phosphatidylserine decarboxylase (n-C12:0) (EC 4.1.1.65), encoded by ECEC4437_RS00705.
- 1-acyl-sn-glycerol 3-phosphate(2-) + Water → laurate + Glycerol 3-phosphate + proton in the cytosol. Lysophospholipase L1 (2-acylglycerophosphotidate, n-C12:0) (EC 3.1.1.5), encoded by WP_000487652.1 or ECEC4437_RS02430.
- Glycerol 3-phosphate + Myristoyl-ACP (n-C14:0ACP) → 1-tetradecanoyl-sn-glycerol 3-phosphate + acyl carrier protein in the cytosol. glycerol-3-phosphate acyltransferase (C14:0) (EC 2.3.1.15), encoded by (ECEC4437_RS01355 or WP_001272796.1) or (ECEC4437_RS17865 and ECEC4437_RS06490).
- 1-tetradecanoyl-sn-glycerol 3-phosphate + Myristoyl-ACP (n-C14:0ACP) → acyl carrier protein + 1,2-ditetradecanoyl-sn-glycerol 3-phosphate in the cytosol. 1-tetradecanoyl-sn-glycerol 3-phosphate O-acyltransferase (n-C14:0) (EC 2.3.1.51), encoded by WP_000965712.1 or ECEC4437_RS06690.
- 1-tetradecanoyl-sn-glycerol 3-phosphate + Water → Glycerol 3-phosphate + proton + tetradecanoate (n-C14:0) in the cytosol. Lysophospholipase L1 (2-acylglycerophosphotidate, n-C14:0) (EC 3.1.1.5), encoded by ECEC4437_RS02430 or WP_000487652.1.
- Glycerol 3-phosphate + cis-tetradec-7-enoyl-[acyl-carrier protein] (n-C14:1) → 1-tetradec-7-enoyl-sn-glycerol 3-phosphate + acyl carrier protein in the cytosol. glycerol-3-phosphate acyltransferase (C14:1) (EC 2.3.1.15), encoded by (ECEC4437_RS01355 or WP_001272796.1) or (ECEC4437_RS06490 and ECEC4437_RS17865).
- 1-tetradec-7-enoyl-sn-glycerol 3-phosphate + cis-tetradec-7-enoyl-[acyl-carrier protein] (n-C14:1) → acyl carrier protein + 1,2-ditetradec-7-enoyl-sn-glycerol 3-phosphate in the cytosol. 1-tetradec-7-enoyl-sn-glycerol 3-phosphate O-acyltransferase (n-C14:1) (EC 2.3.1.51), encoded by WP_000965712.1 or ECEC4437_RS06690.
- CTP + proton + 1,2-ditetradec-7-enoyl-sn-glycerol 3-phosphate → CDP-1,2-ditetradec-7-enoylglycerol + Diphosphate in the cytosol. CDP-diacylglycerol synthetase (n-C14:1) (EC 2.7.7.41), encoded by WP_000922446.1 or ECEC4437_RS15680 or ECEC4437_RS23500 or WP_000890958.1.
- CDP-1,2-ditetradec-7-enoylglycerol + Water → CMP + 2 proton + 1,2-ditetradec-7-enoyl-sn-glycerol 3-phosphate in the cytosol. CDP-Diacylglycerol pyrophostatase (n-C14:1) (EC 3.6.1.26), encoded by WP_000708998.1 or ECEC4437_RS01985.
- CDP-1,2-ditetradec-7-enoylglycerol + Glycerol 3-phosphate → CMP + proton + Phosphatidylglycerophosphate (ditetradec-7-enoyl, n-C14:1) in the cytosol. Phosphatidylglycerol synthase (n-C14:1) (EC 2.7.8.5), encoded by ECEC4437_RS15685 or WP_001160187.1 or ECEC4437_RS12830.
- Water + Phosphatidylglycerophosphate (ditetradec-7-enoyl, n-C14:1) → Phosphatidylglycerol (ditetradec-7-enoyl, n-C14:1) + hydrogenphosphate in the cytosol. phosphatidylglycerol phosphate phosphatase (n-C14:1) (EC 3.1.3.27), encoded by (ECEC4437_RS22135 or WP_000154043.1) or (ECEC4437_RS16120 or WP_001256538.1).
- CDP-1,2-ditetradec-7-enoylglycerol + L-serine → CMP + proton + phosphatidylserine (ditetradec-7-enoyl, n-C14:1) in the cytosol. Phosphatidylserine syntase (n-C14:1) (EC 2.7.8.8), encoded by ECEC4437_RS08755.
- proton + phosphatidylserine (ditetradec-7-enoyl, n-C14:1) → Carbon dioxide + phosphatidylethanolamine (ditetradec-7-enoyl, n-C14:1) in the cytosol. Phosphatidylserine decarboxylase (n-C14:1) (EC 4.1.1.65), encoded by ECEC4437_RS00705.
- 1-tetradec-7-enoyl-sn-glycerol 3-phosphate + Water → Glycerol 3-phosphate + proton + tetradecenoate (n-C14:1) in the cytosol. Lysophospholipase L1 (2-acylglycerophosphotidate, n-C14:1) (EC 3.1.1.5), encoded by ECEC4437_RS02430 or WP_000487652.1.
- Glycerol 3-phosphate + Palmitoyl-ACP (n-C16:0ACP) → 1-hexadecanoyl-sn-glycerol 3-phosphate + acyl carrier protein in the cytosol. glycerol-3-phosphate acyltransferase (C16:0) (EC 2.3.1.15), encoded by (WP_001272796.1 or ECEC4437_RS01355) or (ECEC4437_RS06490 and ECEC4437_RS17865).
- 1-hexadecanoyl-sn-glycerol 3-phosphate + Palmitoyl-CoA (n-C16:0CoA) → Coenzyme A + 1,2-dihexadecanoyl-sn-glycerol 3-phosphate in the cytosol. palmitoyl-1-acylglycerol-3-phosphate O-acyltransferase (EC 2.3.1.51), encoded by ECEC4437_RS06690 or WP_000965712.1.
- CTP + proton + 1,2-dihexadecanoyl-sn-glycerol 3-phosphate → CDP-1,2-dihexadecanoylglycerol + Diphosphate in the cytosol. CDP-diacylglycerol synthetase (n-C16:0) (EC 2.7.7.41), encoded by ECEC4437_RS23500 or WP_000890958.1 or WP_000922446.1 or ECEC4437_RS15680.
- CDP-1,2-dihexadecanoylglycerol + Water → CMP + 2 proton + 1,2-dihexadecanoyl-sn-glycerol 3-phosphate in the cytosol. CDP-Diacylglycerol pyrophostatase (n-C16:0) (EC 3.6.1.26), encoded by WP_000708998.1 or ECEC4437_RS01985.
- CDP-1,2-dihexadecanoylglycerol + Glycerol 3-phosphate → CMP + proton + Phosphatidylglycerophosphate (dihexadecanoyl, n-C16:0) in the cytosol. Phosphatidylglycerol synthase (n-C16:0) (EC 2.7.8.5), encoded by ECEC4437_RS15685 or ECEC4437_RS12830 or WP_001160187.1.
- Water + Phosphatidylglycerophosphate (dihexadecanoyl, n-C16:0) → Phosphatidylglycerol (dihexadecanoyl, n-C16:0) + hydrogenphosphate in the cytosol. phosphatidylglycerol phosphate phosphatase (n-C16:0) (EC 3.1.3.27), encoded by (WP_000154043.1 or ECEC4437_RS22135) or (WP_001256538.1 or ECEC4437_RS16120).
- CDP-1,2-dihexadecanoylglycerol + L-serine → CMP + proton + phosphatidylserine (dihexadecanoyl, n-C16:0) in the cytosol. Phosphatidylserine syntase (n-C16:0) (EC 2.7.8.8), encoded by ECEC4437_RS08755.
- proton + phosphatidylserine (dihexadecanoyl, n-C16:0) → Carbon dioxide + phosphatidylethanolamine (dihexadecanoyl, n-C16:0) in the cytosol. Phosphatidylserine decarboxylase (n-C16:0) (EC 4.1.1.65), encoded by ECEC4437_RS00705.
- 1-hexadecanoyl-sn-glycerol 3-phosphate + Palmitoyl-ACP (n-C16:0ACP) → acyl carrier protein + 1,2-dihexadecanoyl-sn-glycerol 3-phosphate in the cytosol. 1-hexadecanoyl-sn-glycerol 3-phosphate O-acyltransferase (n-C16:0) (EC 2.3.1.51), encoded by ECEC4437_RS06690 or WP_000965712.1.
- 1-hexadecanoyl-sn-glycerol 3-phosphate + Water → Glycerol 3-phosphate + proton + Hexadecanoate (n-C16:0) in the cytosol. Lysophospholipase L1 (2-acylglycerophosphotidate, n-C16:0) (EC 3.1.1.5), encoded by WP_000487652.1 or ECEC4437_RS02430.
- Glycerol 3-phosphate + cis-hexadec-9-enoyl-[acyl-carrier protein] (n-C16:1) → 1-hexadec-9-enoyl-sn-glycerol 3-phosphate + acyl carrier protein in the cytosol. glycerol-3-phosphate acyltransferase (C16:1) (EC 2.3.1.15), encoded by (ECEC4437_RS01355 or WP_001272796.1) or (ECEC4437_RS17865 and ECEC4437_RS06490).
- 1-hexadec-9-enoyl-sn-glycerol 3-phosphate + cis-hexadec-9-enoyl-[acyl-carrier protein] (n-C16:1) → acyl carrier protein + 1,2-dihexadec-9-enoyl-sn-glycerol 3-phosphate in the cytosol. 1-hexadec-7-enoyl-sn-glycerol 3-phosphate O-acyltransferase (n-C16:1) (EC 2.3.1.51), encoded by WP_000965712.1 or ECEC4437_RS06690.
- CTP + proton + 1,2-dihexadec-9-enoyl-sn-glycerol 3-phosphate → CDP-1,2-dihexadec-9-enoylglycerol + Diphosphate in the cytosol. CDP-diacylglycerol synthetase (n-C16:1) (EC 2.7.7.41), encoded by ECEC4437_RS23500 or WP_000890958.1 or WP_000922446.1 or ECEC4437_RS15680.
- CDP-1,2-dihexadec-9-enoylglycerol + Water → CMP + 2 proton + 1,2-dihexadec-9-enoyl-sn-glycerol 3-phosphate in the cytosol. CDP-Diacylglycerol pyrophostatase (n-C16:1) (EC 3.6.1.26), encoded by ECEC4437_RS01985 or WP_000708998.1.
- CDP-1,2-dihexadec-9-enoylglycerol + Glycerol 3-phosphate → CMP + proton + Phosphatidylglycerophosphate (dihexadec-9-enoyl, n-C16:1) in the cytosol. Phosphatidylglycerol synthase (n-C16:1) (EC 2.7.8.5), encoded by ECEC4437_RS12830 or WP_001160187.1 or ECEC4437_RS15685.
- Water + Phosphatidylglycerophosphate (dihexadec-9-enoyl, n-C16:1) → Phosphatidylglycerol (dihexadec-9-enoyl, n-C16:1) + hydrogenphosphate in the cytosol. phosphatidylglycerol phosphate phosphatase (n-C16:1) (EC 3.1.3.27), encoded by (WP_000154043.1 or ECEC4437_RS22135) or (ECEC4437_RS16120 or WP_001256538.1).
- CDP-1,2-dihexadec-9-enoylglycerol + L-serine → CMP + proton + phosphatidylserine (dihexadec-9-enoyl, n-C16:1) in the cytosol. Phosphatidylserine syntase (n-C16:1) (EC 2.7.8.8), encoded by ECEC4437_RS08755.
- proton + phosphatidylserine (dihexadec-9-enoyl, n-C16:1) → Carbon dioxide + phosphatidylethanolamine (dihexadec-9enoyl, n-C16:1) in the cytosol. Phosphatidylserine decarboxylase (n-C16:1) (EC 4.1.1.65), encoded by ECEC4437_RS00705.
- 1-hexadec-9-enoyl-sn-glycerol 3-phosphate + Water → Glycerol 3-phosphate + proton + Hexadecenoate (n-C16:1) in the cytosol. Lysophospholipase L1 (2-acylglycerophosphotidate, n-C16:1) (EC 3.1.1.5), encoded by WP_000487652.1 or ECEC4437_RS02430.
- Glycerol 3-phosphate + Octadecanoyl-ACP (n-C18:0ACP) → 1-octadecanoyl-sn-glycerol 3-phosphate + acyl carrier protein in the cytosol. glycerol-3-phosphate acyltransferase (C18:0) (EC 2.3.1.15), encoded by (WP_001272796.1 or ECEC4437_RS01355) or (ECEC4437_RS17865 and ECEC4437_RS06490).
- 1-octadecanoyl-sn-glycerol 3-phosphate + Stearoyl-CoA (n-C18:0CoA) → Coenzyme A + 1,2-dioctadecanoyl-sn-glycerol 3-phosphate in the cytosol. stearoyl-1-acylglycerol-3-phosphate O-acyltransferase (EC 2.3.1.51), encoded by WP_000965712.1 or ECEC4437_RS06690.
- CTP + proton + 1,2-dioctadecanoyl-sn-glycerol 3-phosphate → CDP-1,2-dioctadecanoylglycerol + Diphosphate in the cytosol. CDP-diacylglycerol synthetase (n-C18:0) (EC 2.7.7.41), encoded by WP_000890958.1 or ECEC4437_RS23500 or ECEC4437_RS15680 or WP_000922446.1.
- CDP-1,2-dioctadecanoylglycerol + Water → CMP + 2 proton + 1,2-dioctadecanoyl-sn-glycerol 3-phosphate in the cytosol. CDP-Diacylglycerol pyrophostatase (n-C18:0) (EC 3.6.1.26), encoded by WP_000708998.1 or ECEC4437_RS01985.
- CDP-1,2-dioctadecanoylglycerol + Glycerol 3-phosphate → CMP + proton + Phosphatidylglycerophosphate (dioctadecanoyl, n-C18:0) in the cytosol. Phosphatidylglycerol synthase (n-C18:0) (EC 2.7.8.5), encoded by ECEC4437_RS15685 or WP_001160187.1 or ECEC4437_RS12830.
- Water + Phosphatidylglycerophosphate (dioctadecanoyl, n-C18:0) → Phosphatidylglycerol (dioctadecanoyl, n-C18:0) + hydrogenphosphate in the cytosol. phosphatidylglycerol phosphate phosphatase (n-C18:0) (EC 3.1.3.27), encoded by (WP_000154043.1 or ECEC4437_RS22135) or (ECEC4437_RS16120 or WP_001256538.1).
- CDP-1,2-dioctadecanoylglycerol + L-serine → CMP + proton + phosphatidylserine (dioctadecanoyl, n-C18:0) in the cytosol. Phosphatidylserine syntase (n-C18:0) (EC 2.7.8.8), encoded by ECEC4437_RS08755.
- proton + phosphatidylserine (dioctadecanoyl, n-C18:0) → Carbon dioxide + phosphatidylethanolamine (dioctadecanoyl, n-C18:0) in the cytosol. Phosphatidylserine decarboxylase (n-C18:0) (EC 4.1.1.65), encoded by ECEC4437_RS00705.
- 1-octadecanoyl-sn-glycerol 3-phosphate + Octadecanoyl-ACP (n-C18:0ACP) → acyl carrier protein + 1,2-dioctadecanoyl-sn-glycerol 3-phosphate in the cytosol. 1-octadecanoyl-sn-glycerol 3-phosphate O-acyltransferase (n-C18:0) (EC 2.3.1.51), encoded by WP_000965712.1 or ECEC4437_RS06690.
- 1-octadecanoyl-sn-glycerol 3-phosphate + Water → Glycerol 3-phosphate + proton + octadecanoate (n-C18:0) in the cytosol. Lysophospholipase L1 (2-acylglycerophosphotidate, n-C18:0) (EC 3.1.1.5), encoded by WP_000487652.1 or ECEC4437_RS02430.
- Glycerol 3-phosphate + cis-octadec-11-enoyl-[acyl-carrier protein] (n-C18:1) → 1-octadec-11-enoyl-sn-glycerol 3-phosphate + acyl carrier protein in the cytosol. glycerol-3-phosphate acyltransferase (C18:1) (EC 2.3.1.15), encoded by (WP_001272796.1 or ECEC4437_RS01355) or (ECEC4437_RS17865 and ECEC4437_RS06490).
- 1-octadec-11-enoyl-sn-glycerol 3-phosphate + cis-octadec-11-enoyl-[acyl-carrier protein] (n-C18:1) → acyl carrier protein + 1,2-dioctadec-11-enoyl-sn-glycerol 3-phosphate in the cytosol. 1-octadec-7-enoyl-sn-glycerol 3-phosphate O-acyltransferase (n-C18:1) (EC 2.3.1.51), encoded by ECEC4437_RS06690 or WP_000965712.1.
- CTP + proton + 1,2-dioctadec-11-enoyl-sn-glycerol 3-phosphate → CDP-1,2-dioctadec-11-enoylglycerol + Diphosphate in the cytosol. CDP-diacylglycerol synthetase (n-C18:1) (EC 2.7.7.41), encoded by WP_000890958.1 or ECEC4437_RS23500 or ECEC4437_RS15680 or WP_000922446.1.
- CDP-1,2-dioctadec-11-enoylglycerol + Water → CMP + 2 proton + 1,2-dioctadec-11-enoyl-sn-glycerol 3-phosphate in the cytosol. CDP-Diacylglycerol pyrophostatase (n-C18:1) (EC 3.6.1.26), encoded by ECEC4437_RS01985 or WP_000708998.1.
- CDP-1,2-dioctadec-11-enoylglycerol + Glycerol 3-phosphate → CMP + proton + Phosphatidylglycerophosphate (dioctadec-11-enoyl, n-C18:1) in the cytosol. Phosphatidylglycerol synthase (n-C18:1) (EC 2.7.8.5), encoded by ECEC4437_RS15685 or ECEC4437_RS12830 or WP_001160187.1.
- Water + Phosphatidylglycerophosphate (dioctadec-11-enoyl, n-C18:1) → Phosphatidylglycerol (dioctadec-11-enoyl, n-C18:1) + hydrogenphosphate in the cytosol. phosphatidylglycerol phosphate phosphatase (n-C18:1) (EC 3.1.3.27), encoded by (ECEC4437_RS22135 or WP_000154043.1) or (ECEC4437_RS16120 or WP_001256538.1).
- CDP-1,2-dioctadec-11-enoylglycerol + L-serine → CMP + proton + phosphatidylserine (dioctadec-11-enoyl, n-C18:1) in the cytosol. Phosphatidylserine syntase (n-C18:1) (EC 2.7.8.8), encoded by ECEC4437_RS08755.
- proton + phosphatidylserine (dioctadec-11-enoyl, n-C18:1) → Carbon dioxide + phosphatidylethanolamine (dioctadec-11-enoyl, n-C18:1) in the cytosol. Phosphatidylserine decarboxylase (n-C18:1) (EC 4.1.1.65), encoded by ECEC4437_RS00705.
- 1-octadec-11-enoyl-sn-glycerol 3-phosphate + Water → Glycerol 3-phosphate + proton + octadecenoate (n-C18:1) in the cytosol. Lysophospholipase L1 (2-acylglycerophosphotidate, n-C18:1) (EC 3.1.1.5), encoded by WP_000487652.1 or ECEC4437_RS02430.
- fa4coa,Anteiso-C15:0 CoA Anteisopentadecanoyl-CoA + Glycerol 3-phosphate + proton → 1-anteisopentadecanoyl-sn-glycerol 3-phosphate (12-methyl-tetradecanoyl, anteiso-C15) + Coenzyme A in the cytosol. anteisopentadecanoyl-glycerol-3-phosphate O-acyltransferase (EC 2.3.1.15), encoded by (ECEC4437_RS01355 or WP_001272796.1) or (ECEC4437_RS06490 and ECEC4437_RS17865).
- 1-anteisopentadecanoyl-sn-glycerol 3-phosphate (12-methyl-tetradecanoyl, anteiso-C15) + fa4coa,Anteiso-C15:0 CoA Anteisopentadecanoyl-CoA → Coenzyme A + proton + 1,2-dianteisopentadecanoyl-sn-glycerol 3-phosphate (12-methyl-tetradecanoyl, anteiso-C15) in the cytosol. anteisopentadecanoyl-1-acylglycerol-3-phosphate O-acyltransferase (EC 2.3.1.51), encoded by ECEC4437_RS06690 or WP_000965712.1.
- CTP + proton + 1,2-dianteisopentadecanoyl-sn-glycerol 3-phosphate (12-methyl-tetradecanoyl, anteiso-C15) → CDP-1,2-dianteisopentadecanoylglycerol (12-methyl-tetradecanoyl, anteiso-C15) + Diphosphate in the cytosol. anteisopentadecanoyl-phosphatidate cytidylyltransferase (EC 2.7.7.41), encoded by WP_000890958.1 or ECEC4437_RS23500 or ECEC4437_RS15680 or WP_000922446.1.
- CDP-1,2-dianteisopentadecanoylglycerol (12-methyl-tetradecanoyl, anteiso-C15) + Glycerol 3-phosphate → CMP + proton + Phosphatidylglycerophosphate (12-methyl-tetradecanoyl, anteiso-C15) in the cytosol. anteisopentadecanoyl-CDPdiacylglycerolsn-glycerol-3-phosphate 3-phosphatidyltransferase (EC 2.7.8.5), encoded by ECEC4437_RS15685 or ECEC4437_RS12830 or WP_001160187.1.
- Water + Phosphatidylglycerophosphate (12-methyl-tetradecanoyl, anteiso-C15) → Phosphatidylglycerol (12-methyl-tetradecanoyl, anteiso-C15) + hydrogenphosphate in the cytosol. anteisopentadecanoyl-Phosphatidylglycerophosphate phosphohydrolase (EC 3.1.3.27), encoded by (WP_000154043.1 or ECEC4437_RS22135) or (ECEC4437_RS16120 or WP_001256538.1).
- CDP-1,2-dianteisopentadecanoylglycerol (12-methyl-tetradecanoyl, anteiso-C15) + L-serine → CMP + proton + Phosphatidylserine (12-methyl-tetradecanoyl, anteiso-C15) in the cytosol. anteisopentadecanoyl-CDPdiacylglycerol-serine O-phosphatidyltransferase (EC 2.7.8.8), encoded by ECEC4437_RS08755.
- proton + Phosphatidylserine (12-methyl-tetradecanoyl, anteiso-C15) → Carbon dioxide + Phosphatidylethanolamine (12-methyl-tetradecanoyl, anteiso-C15) in the cytosol. anteisopentadecanoyl-phosphatidylserine decarboxylase (EC 4.1.1.65), encoded by ECEC4437_RS00705.
- fa12coa,Anteiso-C17:0 CoA Anteisoheptadecanoyl-CoA + Glycerol 3-phosphate → 1-anteisoheptadecanoyl-sn-glycerol 3-phosphate (14-methyl-hexadecanoyl, anteiso-C17) + Coenzyme A in the cytosol. anteisoheptadecanoyl-glycerol-3-phosphate O-acyltransferase (EC 2.3.1.15), encoded by (WP_001272796.1 or ECEC4437_RS01355) or (ECEC4437_RS17865 and ECEC4437_RS06490).
- 1-anteisoheptadecanoyl-sn-glycerol 3-phosphate (14-methyl-hexadecanoyl, anteiso-C17) + fa12coa,Anteiso-C17:0 CoA Anteisoheptadecanoyl-CoA → Coenzyme A + 1,2-dianteisoheptadecanoyl-sn-glycerol 3-phosphate (14-methyl-hexadecanoyl, anteiso-C17) in the cytosol. anteisoheptadecanoyl-1-acylglycerol-3-phosphate O-acyltransferase (EC 2.3.1.51), encoded by ECEC4437_RS06690 or WP_000965712.1.
- CTP + proton + 1,2-dianteisoheptadecanoyl-sn-glycerol 3-phosphate (14-methyl-hexadecanoyl, anteiso-C17) → CDP-1,2-dianteisoheptadecanoylglycerol (14-methyl-hexadecanoyl, anteiso-C17) + Diphosphate in the cytosol. anteisoheptadecanoyl-phosphatidate cytidylyltransferase (EC 2.7.7.41), encoded by ECEC4437_RS23500 or WP_000890958.1 or WP_000922446.1 or ECEC4437_RS15680.
- CDP-1,2-dianteisoheptadecanoylglycerol (14-methyl-hexadecanoyl, anteiso-C17) + Glycerol 3-phosphate → CMP + proton + Phosphatidylglycerophosphate (14-methyl-hexadecanoyl, anteiso-C17) in the cytosol. anteisoheptadecanoyl-CDPdiacylglycerolsn-glycerol-3-phosphate 3-phosphatidyltransferase (EC 2.7.8.5), encoded by ECEC4437_RS15685 or WP_001160187.1 or ECEC4437_RS12830.
- Water + Phosphatidylglycerophosphate (14-methyl-hexadecanoyl, anteiso-C17) → Phosphatidylglycerol (14-methyl-hexadecanoyl, anteiso-C17) + hydrogenphosphate in the cytosol. anteisoheptadecanoyl-Phosphatidylglycerophosphate phosphohydrolase (EC 3.1.3.27), encoded by (WP_000154043.1 or ECEC4437_RS22135) or (ECEC4437_RS16120 or WP_001256538.1).
- CDP-1,2-dianteisoheptadecanoylglycerol (14-methyl-hexadecanoyl, anteiso-C17) + L-serine → CMP + proton + Phosphatidylserine (14-methyl-hexadecanoyl, anteiso-C17) in the cytosol. anteisoheptadecanoyl-CDPdiacylglycerol-serine O-phosphatidyltransferase (EC 2.7.8.8), encoded by ECEC4437_RS08755.
- proton + Phosphatidylserine (14-methyl-hexadecanoyl, anteiso-C17) → Carbon dioxide + Phosphatidylethanolamine (14-methyl-hexadecanoyl, anteiso-C17) in the cytosol. anteisoheptadecanoyl-phosphatidylserine decarboxylase (EC 4.1.1.65), encoded by ECEC4437_RS00705.